Amino acid metabolism: Valine, Leucine and Isoleucine biosynthesis in an organism or community that the file does not name
Subsystem of SRR9206167.asm1 (Gibbons-Lab/2021_microbiome_course_data), a genome-scale metabolic model of an organism or community that the file does not name. It holds 3 reactions and 2 genes.
The model file names no subsystems; reactions are grouped by the subsystem or pathway that their identifiers have in BiGG, VMH, KEGG or MetaCyc, so a group may be only a fragment of its pathway.

1. Acetolactate synthase (step 2) (ACLSb)
   2-(alpha-Hydroxyethyl)thiamine diphosphate + Pyruvate → (S)-2-Acetolactate + Thiamine diphosphate  (cytosol)
   Genes: k141_55_30

2. Ketol-acid reductoisomerase (KARI_1)
   (S)-2-Aceto-2-hydroxybutanoate → (R)-3-Hydroxy-3-methyl-2-oxopentanoate  (cytosol)
   Genes: k141_55_28

3. Ketol-acid reductoisomerase, (R)-2,3-Dihydroxy-3-methylpentanoate forming (KARI_23dhmp_1)
   (R)-3-Hydroxy-3-methyl-2-oxopentanoate + H+ + NADPH → (R)-2,3-Dihydroxy-3-methylpentanoate + NADP+  (cytosol)
   Genes: k141_55_28

Genes: k141_55_30, k141_55_28